Transport, periplasmatic in Helicobacter pylori Hp P 25c
Subsystem of AGORA2 Helicobacter pylori Hp P 25c, a genome-scale metabolic model of Helicobacter pylori Hp P 25c, version 2.01. It holds 216 reactions.
Reactions are grouped by the subsystem they have in other AGORA2 strains.

reaction | equation | compartment | EC | gene rule | PMID
7-Aminoclonazepam diffusion extracellular to periplasm | 7-Aminoclonazepam [extracellular] <=> 7-Aminoclonazepam [periplasm] | several | - | - | -
7-Aminoclonazepam transport, reversible, hypothetical reaction, periplasmatic | 7-Aminoclonazepam [periplasm] <=> 7-Aminoclonazepam [cytoplasm] | several | - | - | -
acetoacetate diffusion extracellular to periplasm | Acetoacetate [extracellular] <=> Acetoacetate [periplasm] | several | - | - | -
Acetoacetate Transport via Proton Symport, periplasmatic | Acetoacetate [periplasm] + H+ [periplasm] <=> Acetoacetate [cytoplasm] + H+ [cytoplasm] | several | - | - | -
acetate diffusion extracellular to periplasm | Acetate [extracellular] <=> Acetate [periplasm] | several | - | - | -
acetate transporter, periplasmatic | Acetate [periplasm] <=> Acetate [cytoplasm] | several | - | - | -
Adenine diffusion extracellular to periplasm | Adenine [extracellular] <=> Adenine [periplasm] | several | - | - | -
Adenosylcobalamin diffusion extracellular to periplasm | Adenosylcobalamin [extracellular] <=> Adenosylcobalamin [periplasm] | several | - | - | -
Adenosylcobalamin transport via ABC system, periplasmatic | Adenosylcobalamin [periplasm] + ATP [cytoplasm] + H2O [cytoplasm] => Adenosylcobalamin [cytoplasm] + ADP [cytoplasm] + H+ [cytoplasm] + phosphate [cytoplasm] | several | - | - | -
2-Oxoglutarate diffusion extracellular to periplasm | 2-Oxoglutarate [extracellular] <=> 2-Oxoglutarate [periplasm] | several | - | - | -
2-oxoglutarate reversible transport via symport, periplasmatic | 2-Oxoglutarate [periplasm] + H+ [periplasm] <=> 2-Oxoglutarate [cytoplasm] + H+ [cytoplasm] | several | - | - | -
L-alanyl-L-aspartate diffusion extracellular to periplasm | L-alanyl-L-aspartate [extracellular] <=> L-alanyl-L-aspartate [periplasm] | several | - | - | -
L-alanyl-L-aspartate transport via ABC system, periplasmatic | L-alanyl-L-aspartate [periplasm] + ATP [cytoplasm] + H2O [cytoplasm] => ADP [cytoplasm] + L-alanyl-L-aspartate [cytoplasm] + H+ [cytoplasm] + phosphate [cytoplasm] | several | - | - | -
L-alanyl-L-glutamine diffusion extracellular to periplasm | L-alanyl-L-glutamine [extracellular] <=> L-alanyl-L-glutamine [periplasm] | several | - | - | -
L-alanyl-L-glutamine transport via ABC system, periplasmatic | L-alanyl-L-glutamine [periplasm] + ATP [cytoplasm] + H2O [cytoplasm] => ADP [cytoplasm] + L-alanyl-L-glutamine [cytoplasm] + H+ [cytoplasm] + phosphate [cytoplasm] | several | - | - | -
L-alanyl-L-glutamate diffusion extracellular to periplasm | L-alanyl-L-glutamate [extracellular] <=> L-alanyl-L-glutamate [periplasm] | several | - | - | -
L-alanyl-L-glutamate transport via ABC system, periplasmatic | L-alanyl-L-glutamate [periplasm] + ATP [cytoplasm] + H2O [cytoplasm] => ADP [cytoplasm] + L-alanyl-L-glutamate [cytoplasm] + H+ [cytoplasm] + phosphate [cytoplasm] | several | - | - | -
L-alanylglycine diffusion extracellular to periplasm | L-alanylglycine [extracellular] <=> L-alanylglycine [periplasm] | several | - | - | -
L-alanylglycine transport via ABC system, periplasmatic | L-alanylglycine [periplasm] + ATP [cytoplasm] + H2O [cytoplasm] => ADP [cytoplasm] + L-alanylglycine [cytoplasm] + H+ [cytoplasm] + phosphate [cytoplasm] | several | - | - | -
L-alanyl-L-histidine diffusion extracellular to periplasm | L-alanyl-L-histidine [extracellular] <=> L-alanyl-L-histidine [periplasm] | several | - | - | -
L-alanyl-L-histidine transport via ABC system, periplasmatic | L-alanyl-L-histidine [periplasm] + ATP [cytoplasm] + H2O [cytoplasm] => ADP [cytoplasm] + L-alanyl-L-histidine [cytoplasm] + H+ [cytoplasm] + phosphate [cytoplasm] | several | - | - | -
L-alanyl-L-leucine diffusion extracellular to periplasm | L-alanyl-L-leucine [extracellular] <=> L-alanyl-L-leucine [periplasm] | several | - | - | -
L-alanyl-L-leucine transport via ABC system, periplasmatic | L-alanyl-L-leucine [periplasm] + ATP [cytoplasm] + H2O [cytoplasm] => ADP [cytoplasm] + L-alanyl-L-leucine [cytoplasm] + H+ [cytoplasm] + phosphate [cytoplasm] | several | - | - | -
L-alanyl-L-threonine diffusion extracellular to periplasm | L-alanyl-L-threonine [extracellular] <=> L-alanyl-L-threonine [periplasm] | several | - | - | -
L-alanyl-L-threonine transport via ABC system, periplasmatic | L-alanyl-L-threonine [periplasm] + ATP [cytoplasm] + H2O [cytoplasm] => ADP [cytoplasm] + L-alanyl-L-threonine [cytoplasm] + H+ [cytoplasm] + phosphate [cytoplasm] | several | - | - | -
L-alanine diffusion extracellular to periplasm | L-alanine [extracellular] <=> L-alanine [periplasm] | several | - | - | -
L-Alanine Reversible Transport via Proton Symport, periplasmatic | L-alanine [periplasm] + H+ [periplasm] <=> L-alanine [cytoplasm] + H+ [cytoplasm] | several | - | - | -
7-Amino Nitrozepam diffusion extracellular to periplasm | 7-Amino Nitrozepam [extracellular] <=> 7-Amino Nitrozepam [periplasm] | several | - | - | -
7-Amino Nitrozepam transport, reversible, hypothetical reaction, periplasmatic | 7-Amino Nitrozepam [periplasm] <=> 7-Amino Nitrozepam [cytoplasm] | several | - | - | -
D-Arabinose diffusion extracellular to periplasm | D-Arabinose [extracellular] <=> D-Arabinose [periplasm] | several | - | - | -
D-Arabinose transport via proton symport, periplasmatic | D-Arabinose [periplasm] + H+ [periplasm] <=> D-Arabinose [cytoplasm] + H+ [cytoplasm] | several | - | - | -
L-arginine diffusion extracellular to periplasm | L-arginine [extracellular] <=> L-arginine [periplasm] | several | - | - | -
L arginine transport in via proton symport, periplasmatic | L-arginine [periplasm] + H+ [periplasm] => L-arginine [cytoplasm] + H+ [cytoplasm] | several | - | - | -
L-asparagine diffusion extracellular to periplasm | L-asparagine [extracellular] <=> L-asparagine [periplasm] | several | - | - | -
L-asparagine reversible transport via proton symport, periplasmatic | L-asparagine [periplasm] + H+ [periplasm] <=> L-asparagine [cytoplasm] + H+ [cytoplasm] | several | - | - | -
L-aspartate diffusion extracellular to periplasm | L-aspartate [extracellular] <=> L-aspartate [periplasm] | several | - | - | -
L-aspartate reversible transport via proton symport, periplasmatic | L-aspartate [periplasm] + H+ [periplasm] <=> L-aspartate [cytoplasm] + H+ [cytoplasm] | several | - | - | -
Biotin diffusion extracellular to periplasm | Biotin [extracellular] <=> Biotin [periplasm] | several | - | - | -
butyrate diffusion extracellular to periplasm | Butyrate [extracellular] <=> Butyrate [periplasm] | several | - | - | -
Butyrate Transport via Proton Symport, Reversible, periplasmatic | Butyrate [periplasm] + H+ [periplasm] <=> Butyrate [cytoplasm] + H+ [cytoplasm] | several | - | - | -
Benzamide transport via proton symport, periplasm | Benzamide [periplasm] + H+ [periplasm] <=> Benzamide [cytoplasm] + H+ [cytoplasm] | several | - | - | -
beta-glucuronidase reaction product export Benzoate, periplasmatic | benzoate [cytoplasm] => benzoate [periplasm] | several | - | - | -
benzoate diffusion extracellular to periplasm | benzoate [extracellular] <=> benzoate [periplasm] | several | - | - | -
chenodeoxycholate diffusion extracellular to periplasm | chenodeoxycholate [extracellular] <=> chenodeoxycholate [periplasm] | several | - | - | -
calcium(2+) diffusion extracellular to periplasm | calcium(2+) [extracellular] <=> calcium(2+) [periplasm] | several | 3.6.3.8 | - | -
Calcium transport via proton antiport, irreversible, periplasmatic | calcium(2+) [periplasm] + H+ [cytoplasm] => calcium(2+) [cytoplasm] + H+ [periplasm] | several | - | - | -
L-cysteinylglycine diffusion extracellular to periplasm | L-cysteinylglycine [extracellular] <=> L-cysteinylglycine [periplasm] | several | - | - | -
L-cysteinylglycine transport via ABC system, periplasmatic | ATP [cytoplasm] + L-cysteinylglycine [periplasm] + H2O [cytoplasm] => ADP [cytoplasm] + L-cysteinylglycine [cytoplasm] + H+ [cytoplasm] + phosphate [cytoplasm] | several | - | - | -
Chloramphenicol diffusion extracellular to periplasm | Chloramphenicol [extracellular] <=> Chloramphenicol [periplasm] | several | - | - | -
Chloramphenicol transport, reversible, hypothetical reaction, periplasmatic | Chloramphenicol [periplasm] <=> Chloramphenicol [cytoplasm] | several | - | - | -
Cholate diffusion extracellular to periplasm | Cholate [extracellular] <=> Cholate [periplasm] | several | - | - | -
Chloride diffusion extracellular to periplasm | Chloride [extracellular] <=> Chloride [periplasm] | several | - | - | -
Major Facilitator(MFS) TCDB:2.A.1.14.6, periplasmatic | Chloride [periplasm] <=> Chloride [cytoplasm] | several | - | - | -
carbon dioxide diffusion extracellular to periplasm | CO2 [extracellular] <=> CO2 [periplasm] | several | - | - | -
CO2 Transporter via Diffusion, periplasmatic | CO2 [periplasm] <=> CO2 [cytoplasm] | several | - | - | -
Co2+ diffusion extracellular to periplasm | Co2+ [extracellular] <=> Co2+ [periplasm] | several | - | - | -
cobalt transport in/out via permease (no H+), periplasmatic | Co2+ [cytoplasm] <=> Co2+ [periplasm] | several | - | - | -
Cu2+ diffusion extracellular to periplasm | Cu2+ [extracellular] <=> Cu2+ [periplasm] | several | - | - | -
Copper transport via ABC system, periplasmatic | ATP [cytoplasm] + Cu2+ [periplasm] + H2O [cytoplasm] => ADP [cytoplasm] + Cu2+ [cytoplasm] + H+ [cytoplasm] + phosphate [cytoplasm] | several | - | - | -
Copper export via ATPase, periplasmatic | ATP [cytoplasm] + Cu2+ [cytoplasm] + H2O [cytoplasm] => ADP [cytoplasm] + Cu2+ [periplasm] + H+ [cytoplasm] + phosphate [cytoplasm] | several | - | - | -
L-cysteine diffusion extracellular to periplasm | L-cysteine [extracellular] <=> L-cysteine [periplasm] | several | - | - | -
L-cysteine reversible transport via proton symport, periplasmatic | L-cysteine [periplasm] + H+ [periplasm] <=> L-cysteine [cytoplasm] + H+ [cytoplasm] | several | - | - | -
Clonazepam diffusion extracellular to periplasm | Clonazepam [extracellular] <=> Clonazepam [periplasm] | several | - | - | -
Clonazepam transport, reversible, hypothetical reaction, periplasmatic | Clonazepam [periplasm] <=> Clonazepam [cytoplasm] | several | - | - | -
deoxycholic acid diffusion extracellular to periplasm | deoxycholic acid [extracellular] <=> deoxycholic acid [periplasm] | several | - | - | -
laurate diffusion extracellular to periplasm | laurate [extracellular] <=> laurate [periplasm] | several | - | - | -
Fatty acid (dodecanoate) transport via facilitated irreversible diffusion, periplasmatic | laurate [periplasm] <=> laurate [cytoplasm] | several | - | - | -
glycochenodeoxycholate diffusion extracellular to periplasm | glycochenodeoxycholate [extracellular] <=> glycochenodeoxycholate [periplasm] | several | - | - | -
Fe2+ diffusion extracellular to periplasm | Fe2+ [extracellular] <=> Fe2+ [periplasm] | several | - | - | -
iron (II) transport via ABC system, periplasmatic | ATP [cytoplasm] + Fe2+ [periplasm] + H2O [cytoplasm] => ADP [cytoplasm] + Fe2+ [cytoplasm] + H+ [cytoplasm] + phosphate [cytoplasm] | several | - | - | -
Fe3+ diffusion extracellular to periplasm | Fe3+ [extracellular] <=> Fe3+ [periplasm] | several | - | - | -
iron (III) transport via ABC system, periplasmatic | ATP [cytoplasm] + Fe3+ [periplasm] + H2O [cytoplasm] => ADP [cytoplasm] + Fe3+ [cytoplasm] + H+ [cytoplasm] + phosphate [cytoplasm] | several | 3.6.3.30 | - | -
Folate diffusion extracellular to periplasm | Folate [extracellular] <=> Folate [periplasm] | several | - | - | -
FOLt, periplasmatic | Folate [periplasm] + H+ [periplasm] <=> Folate [cytoplasm] + H+ [cytoplasm] | several | - | - | -
Fumarate diffusion extracellular to periplasm | Fumarate [extracellular] <=> Fumarate [periplasm] | several | - | - | -
fumarate reversible transport via symport, periplasmatic | Fumarate [periplasm] + H+ [periplasm] <=> Fumarate [cytoplasm] + H+ [cytoplasm] | several | - | - | -
D-Galactose diffusion extracellular to periplasm | D-Galactose [extracellular] <=> D-Galactose [periplasm] | several | - | - | -
D-Galactose Transport via Proton Symport, periplasmatic | D-Galactose [periplasm] + 2 H+ [periplasm] <=> D-Galactose [cytoplasm] + 2 H+ [cytoplasm] | several | - | - | -
Glycocholate diffusion extracellular to periplasm | glycocholate [extracellular] <=> glycocholate [periplasm] | several | - | - | -
D-gluconate diffusion extracellular to periplasm | D-gluconate [extracellular] <=> D-gluconate [periplasm] | several | - | - | -
D-gluconate transport via proton symport, reversible, periplasmatic | D-gluconate [periplasm] + H+ [periplasm] <=> D-gluconate [cytoplasm] + H+ [cytoplasm] | several | - | - | -
D-glucose diffusion extracellular to periplasm | D-glucose [extracellular] <=> D-glucose [periplasm] | several | - | - | -
D-glucose transport in via proton symport, periplasmatic | D-glucose [periplasm] + H+ [periplasm] => D-glucose [cytoplasm] + H+ [cytoplasm] | several | - | - | -
L-glutamine diffusion extracellular to periplasm | L-glutamine [extracellular] <=> L-glutamine [periplasm] | several | - | - | -
L-glutamine transport via ABC system, periplasmatic | ATP [cytoplasm] + L-glutamine [periplasm] + H2O [cytoplasm] => ADP [cytoplasm] + L-glutamine [cytoplasm] + H+ [cytoplasm] + phosphate [cytoplasm] | several | 3.6.3.21 | - | -
L-glutamate diffusion extracellular to periplasm | L-glutamate [extracellular] <=> L-glutamate [periplasm] | several | - | - | -
Na+/glutamate symport (reversible), periplasmatic | L-glutamate [periplasm] + Sodium [periplasm] <=> L-glutamate [cytoplasm] + Sodium [cytoplasm] | several | - | - | -
Glycyl-L-asparagine diffusion extracellular to periplasm | Glycyl-L-asparagine [extracellular] <=> Glycyl-L-asparagine [periplasm] | several | - | - | -
Glycyl-L-asparagine transport via ABC system, periplasmatic | ATP [cytoplasm] + Glycyl-L-asparagine [periplasm] + H2O [cytoplasm] => ADP [cytoplasm] + Glycyl-L-asparagine [cytoplasm] + H+ [cytoplasm] + phosphate [cytoplasm] | several | - | - | -
Glycyl-L-aspartate diffusion extracellular to periplasm | Glycyl-L-aspartate [extracellular] <=> Glycyl-L-aspartate [periplasm] | several | - | - | -
Glycyl-L-aspartate transport via ABC system, periplasmatic | ATP [cytoplasm] + Glycyl-L-aspartate [periplasm] + H2O [cytoplasm] => ADP [cytoplasm] + Glycyl-L-aspartate [cytoplasm] + H+ [cytoplasm] + phosphate [cytoplasm] | several | - | - | -
glycine betaine diffusion extracellular to periplasm | glycine betaine [extracellular] <=> glycine betaine [periplasm] | several | - | - | -
Glycine betaine transport via ABC system, periplasmatic | ATP [cytoplasm] + glycine betaine [periplasm] + H2O [cytoplasm] => ADP [cytoplasm] + glycine betaine [cytoplasm] + H+ [cytoplasm] + phosphate [cytoplasm] | several | - | - | -
Gly-Cys diffusion extracellular to periplasm | Gly-Cys [extracellular] <=> Gly-Cys [periplasm] | several | - | - | -
Gly-Cys ABC transporter, periplasmatic | ATP [cytoplasm] + Gly-Cys [periplasm] + H2O [cytoplasm] => ADP [cytoplasm] + Gly-Cys [cytoplasm] + H+ [cytoplasm] + phosphate [cytoplasm] | several | - | - | -
Glycyl-L-glutamine diffusion extracellular to periplasm | Glycyl-L-glutamine [extracellular] <=> Glycyl-L-glutamine [periplasm] | several | - | - | -
Glycyl-L-glutamine transport via ABC system, periplasmatic | ATP [cytoplasm] + Glycyl-L-glutamine [periplasm] + H2O [cytoplasm] => ADP [cytoplasm] + Glycyl-L-glutamine [cytoplasm] + H+ [cytoplasm] + phosphate [cytoplasm] | several | - | - | -
Glycyl-L-glutamate diffusion extracellular to periplasm | Glycyl-L-glutamate [extracellular] <=> Glycyl-L-glutamate [periplasm] | several | - | - | -
Glycyl-L-glutamate transport via ABC system, periplasmatic | ATP [cytoplasm] + Glycyl-L-glutamate [periplasm] + H2O [cytoplasm] => ADP [cytoplasm] + Glycyl-L-glutamate [cytoplasm] + H+ [cytoplasm] + phosphate [cytoplasm] | several | - | - | -
Glycylleucine diffusion extracellular to periplasm | Glycylleucine [extracellular] <=> Glycylleucine [periplasm] | several | - | - | -
Transport of Glycylleucine by the Apical Pept1 Amino Acid Transporters, periplasmatic | Glycylleucine [periplasm] + H+ [periplasm] => Glycylleucine [cytoplasm] + H+ [cytoplasm] | several | - | - | -
Glycyl-L-methionine diffusion extracellular to periplasm | Glycyl-L-methionine [extracellular] <=> Glycyl-L-methionine [periplasm] | several | - | - | -
Glycyl-L-methionine transport via ABC system, periplasmatic | ATP [cytoplasm] + Glycyl-L-methionine [periplasm] + H2O [cytoplasm] => ADP [cytoplasm] + Glycyl-L-methionine [cytoplasm] + H+ [cytoplasm] + phosphate [cytoplasm] | several | - | - | -
Glycylphenylalanine diffusion extracellular to periplasm | Glycylphenylalanine [extracellular] <=> Glycylphenylalanine [periplasm] | several | - | - | -
Glycyl-L-phenylalanine transport via ABC system, periplasmatic | ATP [cytoplasm] + Glycylphenylalanine [periplasm] + H2O [cytoplasm] => ADP [cytoplasm] + Glycylphenylalanine [cytoplasm] + H+ [cytoplasm] + phosphate [cytoplasm] | several | - | - | -
Glycylproline diffusion extracellular to periplasm | Glycylproline [extracellular] <=> Glycylproline [periplasm] | several | - | - | -
Glycyl-L-proline transport via ABC system, periplasmatic | ATP [cytoplasm] + Glycylproline [periplasm] + H2O [cytoplasm] => ADP [cytoplasm] + Glycylproline [cytoplasm] + H+ [cytoplasm] + phosphate [cytoplasm] | several | - | - | -
Glycyl-L-tyrosine diffusion extracellular to periplasm | Glycyl-L-tyrosine [extracellular] <=> Glycyl-L-tyrosine [periplasm] | several | - | - | -
Glycyl-L-tyrosine transport via ABC system, periplasmatic | ATP [cytoplasm] + Glycyl-L-tyrosine [periplasm] + H2O [cytoplasm] => ADP [cytoplasm] + Glycyl-L-tyrosine [cytoplasm] + H+ [cytoplasm] + phosphate [cytoplasm] | several | - | - | -
Glycine diffusion extracellular to periplasm | Glycine [extracellular] <=> Glycine [periplasm] | several | - | - | -
Water diffusion extracellular to periplasm | H2O [extracellular] <=> H2O [periplasm] | several | - | - | -
H2O Transport via Diffusion, periplasmatic | H2O [periplasm] <=> H2O [cytoplasm] | several | - | - | -
Hydrogen sulfide diffusion extracellular to periplasm | Hydrogen sulfide [extracellular] <=> Hydrogen sulfide [periplasm] | several | - | - | -
h2s transport (diffusion), periplasmatic | Hydrogen sulfide [periplasm] <=> Hydrogen sulfide [cytoplasm] | several | - | - | -
L-histidine diffusion extracellular to periplasm | L-histidine [extracellular] <=> L-histidine [periplasm] | several | - | - | -
L-histidine reversible transport via proton symport, periplasmatic | H+ [periplasm] + L-histidine [periplasm] <=> H+ [cytoplasm] + L-histidine [cytoplasm] | several | - | - | -
Hypoxanthine diffusion extracellular to periplasm | Hypoxanthine [extracellular] <=> Hypoxanthine [periplasm] | several | - | - | -
Hypoxanthine Transport, periplasmatic | Hypoxanthine [periplasm] <=> Hypoxanthine [cytoplasm] | several | - | - | -
proton diffusion extracellular to periplasm | H+ [extracellular] <=> H+ [periplasm] | several | - | - | -
L-isoleucine diffusion extracellular to periplasm | L-isoleucine [extracellular] <=> L-isoleucine [periplasm] | several | - | - | -
L-isoleucine reversible transport via proton symport, periplasmatic | H+ [periplasm] + L-isoleucine [periplasm] <=> H+ [cytoplasm] + L-isoleucine [cytoplasm] | several | - | - | -
potassium diffusion extracellular to periplasm | potassium [extracellular] <=> potassium [periplasm] | several | - | - | -
potassium transport via uniport reversible (facilitated diffusion), periplasmatic | potassium [periplasm] <=> potassium [cytoplasm] | several | - | - | -
ZN2t4, periplasmatic | H+ [periplasm] + potassium [periplasm] + Zinc [cytoplasm] <=> H+ [cytoplasm] + potassium [cytoplasm] + Zinc [periplasm] | several | - | - | -
Zinc diffusion extracellular to periplasm | Zinc [extracellular] <=> Zinc [periplasm] | several | - | - | -
L-lactate diffusion extracellular to periplasm | L-lactate [extracellular] <=> L-lactate [periplasm] | several | - | - | -
L-Lactate Reversible Transport via Proton Symport, periplasmatic | H+ [periplasm] + L-lactate [periplasm] <=> H+ [cytoplasm] + L-lactate [cytoplasm] | several | - | - | -
L-leucine diffusion extracellular to periplasm | L-leucine [extracellular] <=> L-leucine [periplasm] | several | - | - | -
L-leucine reversible transport via proton symport, periplasmatic | H+ [periplasm] + L-leucine [periplasm] <=> H+ [cytoplasm] + L-leucine [cytoplasm] | several | - | - | -
L-lysine diffusion extracellular to periplasm | L-lysine [extracellular] <=> L-lysine [periplasm] | several | - | - | -
L-lysine transport out via proton antiport reversible, periplasmatic | H+ [periplasm] + L-lysine [cytoplasm] <=> H+ [cytoplasm] + L-lysine [periplasm] | several | - | - | -
Glycodeoxycholic Acid diffusion extracellular to periplasm | Glycodeoxycholic Acid [extracellular] <=> Glycodeoxycholic Acid [periplasm] | several | - | - | -
(S)-malate(2-) diffusion extracellular to periplasm | L-malate [extracellular] <=> L-malate [periplasm] | several | - | - | -
na1[c]/malate symporter, periplasmatic | L-malate [periplasm] + Sodium [periplasm] <=> L-malate [cytoplasm] + Sodium [cytoplasm] | several | - | - | -
L-malate reversible transport via proton symport, periplasmatic | H+ [periplasm] + L-malate [periplasm] <=> H+ [cytoplasm] + L-malate [cytoplasm] | several | - | - | -
L-methionyl-L-alanine diffusion extracellular to periplasm | L-methionyl-L-alanine [extracellular] <=> L-methionyl-L-alanine [periplasm] | several | - | - | -
L-methionyl-L-alanine transport via ABC system, periplasmatic | ATP [cytoplasm] + H2O [cytoplasm] + L-methionyl-L-alanine [periplasm] => ADP [cytoplasm] + H+ [cytoplasm] + L-methionyl-L-alanine [cytoplasm] + phosphate [cytoplasm] | several | - | - | -
L-methionine-R-sulfoxide diffusion extracellular to periplasm | L-methionine-R-sulfoxide [extracellular] <=> L-methionine-R-sulfoxide [periplasm] | several | - | - | -
L-methionine R-oxide transport via ABC system, periplasmatic | ATP [cytoplasm] + H2O [cytoplasm] + L-methionine-R-sulfoxide [periplasm] => ADP [cytoplasm] + H+ [cytoplasm] + L-methionine-R-sulfoxide [cytoplasm] + phosphate [cytoplasm] | several | - | - | -
L-Methionine Sulfoxide diffusion extracellular to periplasm | L-Methionine Sulfoxide [extracellular] <=> L-Methionine Sulfoxide [periplasm] | several | - | - | -
L-methionine S-oxide transport via ABC system, periplasmatic | ATP [cytoplasm] + H2O [cytoplasm] + L-Methionine Sulfoxide [periplasm] => ADP [cytoplasm] + H+ [cytoplasm] + L-Methionine Sulfoxide [cytoplasm] + phosphate [cytoplasm] | several | - | - | -
D-Methionine diffusion extracellular to periplasm | D-Methionine [extracellular] <=> D-Methionine [periplasm] | several | - | - | -
D-methionine transport via ABC system, periplasmatic | ATP [cytoplasm] + H2O [cytoplasm] + D-Methionine [periplasm] => ADP [cytoplasm] + H+ [cytoplasm] + D-Methionine [cytoplasm] + phosphate [cytoplasm] | several | - | - | -
L-methionine diffusion extracellular to periplasm | L-methionine [extracellular] <=> L-methionine [periplasm] | several | - | - | -
L-methionine transport via ABC system, periplasmatic | ATP [cytoplasm] + H2O [cytoplasm] + L-methionine [periplasm] => ADP [cytoplasm] + H+ [cytoplasm] + L-methionine [cytoplasm] + phosphate [cytoplasm] | several | - | - | -
magnesium diffusion extracellular to periplasm | magnesium [extracellular] <=> magnesium [periplasm] | several | - | - | -
magnesium transport via ABC system, periplasmatic | ATP [cytoplasm] + H2O [cytoplasm] + magnesium [periplasm] => ADP [cytoplasm] + H+ [cytoplasm] + magnesium [cytoplasm] + phosphate [cytoplasm] | several | - | - | -
magnesium transport in/out via permease (no H+), periplasmatic | magnesium [cytoplasm] <=> magnesium [periplasm] | several | - | - | -
Menaquinone Secretion/ Uptake (Menaquinone 8), periplasmatic | Menaquinone 8 [cytoplasm] <=> Menaquinone 8 [periplasm] | several | - | - | -
Menaquinone 8 diffusion extracellular to periplasm | Menaquinone 8 [extracellular] <=> Menaquinone 8 [periplasm] | several | - | - | -
Mn2+ diffusion extracellular to periplasm | Mn2+ [extracellular] <=> Mn2+ [periplasm] | several | - | - | -
manganese transport in via proton symport, periplasmatic | H+ [periplasm] + Mn2+ [periplasm] => H+ [cytoplasm] + Mn2+ [cytoplasm] | several | - | - | -
Sodium diffusion extracellular to periplasm | Sodium [extracellular] <=> Sodium [periplasm] | several | - | - | -
nark, periplasmatic | Nitrite [cytoplasm] => Nitrite [periplasm] | several | - | - | -
Nitrite diffusion extracellular to periplasm | Nitrite [extracellular] <=> Nitrite [periplasm] | several | - | - | -
sodium transport out via proton antiport, periplasmatic | H+ [periplasm] + Sodium [cytoplasm] => H+ [cytoplasm] + Sodium [periplasm] | several | - | - | -
Nicotinamide transport by proton symport reversible, periplasmatic | H+ [cytoplasm] + Nicotinamide [cytoplasm] <=> H+ [periplasm] + Nicotinamide [periplasm] | several | - | - | -
Nicotinamide diffusion extracellular to periplasm | Nicotinamide [extracellular] <=> Nicotinamide [periplasm] | several | - | - | -
Nitrosochloramphenicol diffusion extracellular to periplasm | Nitrosochloramphenicol [extracellular] <=> Nitrosochloramphenicol [periplasm] | several | - | - | -
Nitrosochloramphenicol transport, reversible, hypothetical reaction, periplasmatic | Nitrosochloramphenicol [periplasm] <=> Nitrosochloramphenicol [cytoplasm] | several | - | - | -
Transport of Ammonium ion, periplasmatic | Ammonium [periplasm] <=> Ammonium [cytoplasm] | several | - | - | -
Ammonium diffusion extracellular to periplasm | Ammonium [extracellular] <=> Ammonium [periplasm] | several | - | - | -
nickel diffusion extracellular to periplasm | nickel [extracellular] <=> nickel [periplasm] | several | - | - | -
nickel transport via ABC system, periplasmatic | ATP [cytoplasm] + H2O [cytoplasm] + nickel [periplasm] => ADP [cytoplasm] + H+ [cytoplasm] + nickel [cytoplasm] + phosphate [cytoplasm] | several | - | - | -
Nitrazepam, Benzalin, Neozepam diffusion extracellular to periplasm | Nitrazepam, Benzalin, Neozepam [extracellular] <=> Nitrazepam, Benzalin, Neozepam [periplasm] | several | - | - | -
Nitrazepam transport, reversible, hypothetical reaction, periplasmatic | Nitrazepam, Benzalin, Neozepam [periplasm] <=> Nitrazepam, Benzalin, Neozepam [cytoplasm] | several | - | - | -
O2 transport in via diffusion, periplasmatic | O2 [periplasm] => O2 [cytoplasm] | several | - | - | -
O2 diffusion extracellular to periplasm | O2 [extracellular] <=> O2 [periplasm] | several | - | - | -
Protoheme diffusion extracellular to periplasm | Protoheme [extracellular] <=> Protoheme [periplasm] | several | - | - | -
Heme transport via ABC system, periplasmatic | ATP [cytoplasm] + H2O [cytoplasm] + Protoheme [periplasm] => ADP [cytoplasm] + H+ [cytoplasm] + Protoheme [cytoplasm] + phosphate [cytoplasm] | several | - | - | -
L-phenylalanine diffusion extracellular to periplasm | L-phenylalanine [extracellular] <=> L-phenylalanine [periplasm] | several | - | - | -
L-phenylalanine reversible transport via proton symport, periplasmatic | H+ [periplasm] + L-phenylalanine [periplasm] <=> H+ [cytoplasm] + L-phenylalanine [cytoplasm] | several | - | - | -
Pimelate diffusion extracellular to periplasm | Pimelate [extracellular] <=> Pimelate [periplasm] | several | - | - | -
pimelate transport via diffusion, reversible, periplasmatic | Pimelate [periplasm] <=> Pimelate [cytoplasm] | several | - | - | -
Transport of Orthophosphate, periplasmatic | H+ [periplasm] + phosphate [periplasm] <=> H+ [cytoplasm] + phosphate [cytoplasm] | several | - | - | -
hydrogenphosphate diffusion extracellular to periplasm | phosphate [extracellular] <=> phosphate [periplasm] | several | - | - | -
(R)-Pantothenate diffusion extracellular to periplasm | (R)-Pantothenate [extracellular] <=> (R)-Pantothenate [periplasm] | several | - | - | -
Pantothenate sodium symporter, periplasmatic | Sodium [periplasm] + (R)-Pantothenate [periplasm] => Sodium [cytoplasm] + (R)-Pantothenate [cytoplasm] | several | - | - | -
Diphosphate export via proton symport, periplasmatic | H+ [cytoplasm] + Diphosphate [cytoplasm] => H+ [periplasm] + Diphosphate [periplasm] | several | - | - | -
Diphosphate diffusion extracellular to periplasm | Diphosphate [extracellular] <=> Diphosphate [periplasm] | several | - | - | -
L-proline diffusion extracellular to periplasm | L-proline [extracellular] <=> L-proline [periplasm] | several | - | - | -
Transport of Proline via Pat4, periplasmatic | L-proline [periplasm] <=> L-proline [cytoplasm] | several | - | - | -
L-proline transport via ABC system, periplasmatic | ATP [cytoplasm] + H2O [cytoplasm] + L-proline [periplasm] => ADP [cytoplasm] + H+ [cytoplasm] + phosphate [cytoplasm] + L-proline [cytoplasm] | several | - | - | -
L proline transport in via proton symport, periplasmatic | H+ [periplasm] + L-proline [periplasm] => H+ [cytoplasm] + L-proline [cytoplasm] | several | - | - | -
Na+/Proline-L Symporter, periplasmatic | Sodium [periplasm] + L-proline [periplasm] => Sodium [cytoplasm] + L-proline [cytoplasm] | several | - | - | -
Putrescine diffusion extracellular to periplasm | Putrescine [extracellular] <=> Putrescine [periplasm] | several | - | - | -
putrescine transport in via proton symport, periplasmatic | H+ [periplasm] + Putrescine [periplasm] => H+ [cytoplasm] + Putrescine [cytoplasm] | several | - | - | -
Pyridoxine diffusion extracellular to periplasm | Pyridoxine [extracellular] <=> Pyridoxine [periplasm] | several | - | - | -
Pyridoxine transport via ECF transporter, periplasmatic | ATP [cytoplasm] + H2O [cytoplasm] + Pyridoxine [periplasm] => ADP [cytoplasm] + H+ [cytoplasm] + phosphate [cytoplasm] + Pyridoxine [cytoplasm] | several | - | - | -
pyruvate diffusion extracellular to periplasm | Pyruvate [extracellular] <=> Pyruvate [periplasm] | several | - | - | -
Transport of Pyruvate Reversible via Proton Symport, periplasmatic | H+ [periplasm] + Pyruvate [periplasm] <=> H+ [cytoplasm] + Pyruvate [cytoplasm] | several | - | - | -
Riboflavin diffusion extracellular to periplasm | Riboflavin [extracellular] <=> Riboflavin [periplasm] | several | - | - | -
riboflavin transport in via proton symport reversible, periplasmatic | H+ [periplasm] + Riboflavin [periplasm] <=> H+ [cytoplasm] + Riboflavin [cytoplasm] | several | - | - | -
L-serine diffusion extracellular to periplasm | L-serine [extracellular] <=> L-serine [periplasm] | several | - | - | -
Major Facilitator (Mfs) Tcdb:2.A.18.8.1, periplasmatic | H+ [periplasm] + L-serine [periplasm] => H+ [cytoplasm] + L-serine [cytoplasm] | several | - | - | -
Major Facilitator (Mfs) Tcdb:2.A.1.44.1, periplasmatic | L-serine [periplasm] <=> L-serine [cytoplasm] | several | - | - | -
sulfate diffusion extracellular to periplasm | sulfate [extracellular] <=> sulfate [periplasm] | several | - | - | -
sulfate transport in via proton symport, periplasmatic | H+ [periplasm] + sulfate [periplasm] <=> H+ [cytoplasm] + sulfate [cytoplasm] | several | - | - | -
Spermidine diffusion extracellular to periplasm | Spermidine [extracellular] <=> Spermidine [periplasm] | several | - | - | -
spermidine transport via ABC system, periplasmatic | ATP [cytoplasm] + H2O [cytoplasm] + Spermidine [periplasm] => ADP [cytoplasm] + H+ [cytoplasm] + phosphate [cytoplasm] + Spermidine [cytoplasm] | several | 3.6.3.31 | - | -
Succinate diffusion extracellular to periplasm | Succinate [extracellular] <=> Succinate [periplasm] | several | - | - | -
succinate transport via proton symport, periplasmatic | H+ [periplasm] + Succinate [periplasm] <=> H+ [cytoplasm] + Succinate [cytoplasm] | several | - | - | -
Taurine diffusion extracellular to periplasm | Taurine [extracellular] <=> Taurine [periplasm] | several | - | - | -
Taurocholate diffusion extracellular to periplasm | taurocholate [extracellular] <=> taurocholate [periplasm] | several | - | - | -
taurochenodeoxycholate diffusion extracellular to periplasm | taurochenodeoxycholate [extracellular] <=> taurochenodeoxycholate [periplasm] | several | - | - | -
Taurodeoxycholic acid diffusion extracellular to periplasm | Taurodeoxycholic acid [extracellular] <=> Taurodeoxycholic acid [periplasm] | several | - | - | -
Thiamin diffusion extracellular to periplasm | Thiamin [extracellular] <=> Thiamin [periplasm] | several | - | - | -
Thiamine Transport in via Proton Antiport, periplasmatic | H+ [cytoplasm] + Thiamin [periplasm] <=> H+ [periplasm] + Thiamin [cytoplasm] | several | - | - | -
Thymidine diffusion extracellular to periplasm | Thymidine [extracellular] <=> Thymidine [periplasm] | several | - | - | -
Thymidine Transport in via Proton Symport Reversible, periplasmatic | H+ [periplasm] + Thymidine [periplasm] <=> H+ [cytoplasm] + Thymidine [cytoplasm] | several | - | - | -
tetradecanoate (n-C14:0) diffusion extracellular to periplasm | tetradecanoate (n-C14:0) [extracellular] <=> tetradecanoate (n-C14:0) [periplasm] | several | - | - | -
Tetradecanoate transport via proton symport, periplasmatic | H+ [periplasm] + tetradecanoate (n-C14:0) [periplasm] => H+ [cytoplasm] + tetradecanoate (n-C14:0) [cytoplasm] | several | - | - | -
Urea diffusion extracellular to periplasm | Urea [extracellular] <=> Urea [periplasm] | several | - | - | -
Urea Transport via Facilitate Diffusion, periplasmatic | Urea [periplasm] <=> Urea [cytoplasm] | several | - | - | -
L-valine diffusion extracellular to periplasm | L-valine [extracellular] <=> L-valine [periplasm] | several | - | - | -
L-valine reversible transport via proton symport, periplasmatic | H+ [periplasm] + L-valine [periplasm] <=> H+ [cytoplasm] + L-valine [cytoplasm] | several | - | - | -